L-threonate degradation in Klebsiella variicola
Subsystem of Klebsiella_variicola_Metacyc (JunGeng/Microbiota-D3), a genome-scale metabolic model of Klebsiella variicola. It holds 4 reactions and 4 genes.

1. L-threonate dehydrogenase (RXN-18590), EC 1.1.1.411
   L-threonate + NAD+ => 2-dehydro-L-erythronate + NADH + H+  (system)
   Genes: WP_008804983.1

2. 2-dehydro-D-threonate isomerase (RXN-18592), EC 5.3.1.35
   2-dehydro-L-erythronate <=> 3-dehydro-L-erythronate  (system)
   Genes: WP_040968490.1

3. 3-dehydro-D-threonate 4-kinase (RXN-18595), EC 2.7.1.217
   ATP + 3-dehydro-L-erythronate => ADP + 3-dehydro-4-phospho-L-erythronate + H+  (system)
   Genes: WP_016160981.1

4. 3-dehydro-4-phospho-D-threonate decarboxylase (RXN-18588), EC 4.1.1.104
   3-dehydro-4-phospho-L-erythronate + H+ => CO2 + glycerone phosphate  (system)
   Genes: WP_012541792.1